Gut microbiome atlas model msp_0645, a genome-scale metabolic model of [Clostridium] sp. CAG:452 (metagenomic species pangenome msp_0645): subsystems with one or two reactions
The model file names no subsystems; reactions are grouped by the subsystem or pathway that their identifiers have in BiGG, VMH, KEGG or MetaCyc, so a group may be only a fragment of its pathway.

(aminomethyl)phosphonate degradation
- H2O + PPi → 2 Phosphate + 2 H+ in the cytosol. Pyrophosphate phosphohydrolase (EC 3.6.1.1), no gene assigned.

pyruvate fermentation to acetate and lactate I
- NAD + CoA + Pyruvate → NADH + CO2 + Acetyl-CoA in the cytosol. pyruvate:NAD+ 2-oxidoreductase (CoA-acetylating) (EC 1.2.4.1, 1.8.1.4, 2.3.1.12, 1.2.1.51), no gene assigned.

pyruvate fermentation to ethanol II
- Pyruvate + H+ → CO2 + Acetaldehyde in the cytosol. Pyruvate carboxy-lyase (EC 4.1.1.1), no gene assigned.

Taurine and hypotaurine metabolism
- Phosphate + Acetyl-CoA + H+ ⇌ CoA + Acetylphosphate in the cytosol. Acetyl-CoA:orthophosphate acetyltransferase (EC 2.3.1.8), no gene assigned.
- ADP + Acetylphosphate → ATP + Acetate + H+ in the cytosol. ATP:acetate phosphotransferase (EC 2.7.2.1, 2.7.2.15), no gene assigned.

superoxide radicals degradation
- 2 O2- → O2 + H2O2 in the cytosol. Superoxide:superoxide oxidoreductase (EC 1.15.1.1), no gene assigned.

Streptomycin biosynthesis
- ATP + D-Glucose → ADP + D-glucose-6-phosphate in the cytosol. ATP:D-glucose 6-phosphotransferase (EC 2.7.1.1, 2.7.1.2), no gene assigned.
- H2O + Inositol 3-phosphate → Phosphate + H+ + L-Inositol in the cytosol. 1D-myo-Inositol 3-phosphate phosphahydrolase (EC 3.1.3.25), no gene assigned.

D-Alanine metabolism
- L-Alanine ⇌ D-Alanine in the cytosol. L-Alanine racemase (EC 5.1.1.1), no gene assigned.
- ATP + 2 D-Alanine → ADP + Phosphate + H+ + Ala-Ala in the cytosol. D-AlanineD-Alanine ligase (ADP-forming) (EC 6.3.2.4), no gene assigned.

Citrate cycle (TCA cycle)
- ATP + CoA + Succinate ⇌ ADP + Phosphate + Succinyl-CoA in the cytosol. Succinate:CoA ligase (ADP-forming) (EC 6.2.1.4, 6.2.1.5), no gene assigned.
- L-Malate ⇌ H2O + Fumarate in the cytosol. (S)-Malate hydro-lyase (EC 4.2.1.2), no gene assigned.

Synthesis and degradation of ketone bodies
- HMG-CoA ⇌ Acetyl-CoA + Acetoacetate in the cytosol. (S)-3-Hydroxy-3-methylglutaryl-CoA acetoacetate-lyase (EC 4.1.3.4), no gene assigned.
- Succinyl-CoA + Acetoacetate ⇌ Succinate + Acetoacetyl-CoA in the cytosol. Succinyl-CoA:3-oxo-acid CoA-transferase (EC 2.8.3.5), no gene assigned.

Glutathione metabolism
- H2O + GSH ⇌ L-Glutamate + Cys-Gly in the cytosol. glutathione hydralase (periplasmic) (EC 2.3.2.2, 3.4.11.4), no gene assigned.
- H2O + Cys-Gly ⇌ Glycine + L-Cysteine in the cytosol. membrane alanyl aminopeptidase (EC 3.4.11.2, 3.4.11.1, 3.4.11.23, 3.4.13.3), no gene assigned.

Sulfur metabolism
- H2O + 3-phosphoadenylylsulfate → Phosphate + H+ + APS in the cytosol. 3'-Phospho-5'-adenylyl sulfate 3'(2')-phosphohydrolase (EC 3.1.3.7), no gene assigned.
- APS + FADH2 → FAD + AMP + Sulfite in the cytosol. AMP,sulfite:(FAD) oxidoreductase (EC 1.8.99.2), no gene assigned.

Phosphonate and phosphinate metabolism
- Phosphoenolpyruvate → H+ + 3-Phosphonopyruvate in the cytosol. Phosphoenolpyruvate 2,3-phosphonomutase (EC 5.4.2.9), no gene assigned.
- Pyruvate + Ciliatine ⇌ L-Alanine + Phosphonoacetaldehyde in the cytosol. (2-Aminoethyl)phosphonate:pyruvate aminotransferase (EC 2.6.1.37), no gene assigned.

beta-Alanine metabolism
- H2O + NAD + 3-Aminopropanal → NADH + 2 H+ + beta-Alanine in the cytosol. beta-Aminopropion aldehyde:NAD+ oxidoreductase (EC 1.2.1.3), no gene assigned.

Carbon fixation in photosynthetic organisms
- D-fructose-6-phosphate + Glyceraldehyde3-phosphate ⇌ D-Xylulose5-phosphate + D-Erythrose4-phosphate in the cytosol. D-Fructose 6-phosphate:D-glyceraldehyde-3-phosphate glycolaldehyde (EC 2.2.1.1), no gene assigned.
- Sedoheptulose 1,7-bisphosphate ⇌ Glycerone-phosphate + D-Erythrose4-phosphate in the cytosol. Sedoheptulose 1,7-bisphosphate D-glyceraldehyde-3-phosphate-lyase (EC 4.1.2.13), no gene assigned.

Fatty acid elongation
- CoA + 3-Oxohexanoyl-CoA → Acetyl-CoA + Butyryl-CoA in the cytosol. Acetyl-CoA:acetyl-CoA C-acetyltransferase (EC 2.3.1.9, 2.3.1.16), no gene assigned.

Inositol phosphate metabolism
- H2O + Inositol 1-phosphate → Phosphate + H+ + L-Inositol in the cytosol. myo-Inositol 1-phosphate phosphahydrolase (EC 3.1.3.25), no gene assigned.
- H2O + Inositol 4-phosphate → Phosphate + H+ + L-Inositol in the cytosol. myo-Inositol 4-phosphate phosphahydrolase (EC 3.1.3.25), no gene assigned.

Valine, leucine and isoleucine biosynthesis
- Pyruvate + L-Valine ⇌ L-Alanine + 3-Methyl-2-oxobutanoate in the cytosol. L-Valine:pyruvate aminotransferase (EC 2.6.1.66), no gene assigned.

Toluene degradation
- H2O + NAD + p-Hydroxybenzaldehyde → NADH + 2 H+ + 4-Hydroxybenzoate in the cytosol. 4-hydroxybenzaldehyde:NAD+ oxidoreductase (EC 1.2.1.28, 1.2.1.64, 1.2.1.67), no gene assigned.

succinoglycan biosynthesis
- UDP-galactose + Undecaprenylphosphate ⇌ UMP + alpha-D-Galactosyl-diphosphoundecaprenol in the cytosol. UDP galactose:undecaprenyl-phosphate galactose phosphotransferase (EC 2.7.8.6), no gene assigned.

sedoheptulose bisphosphate bypass
- ATP + Sedoheptulose7-phosphate → ADP + Sedoheptulose 1,7-bisphosphate in the cytosol. ATP:Sedoheptulose 7-phosphate 1-phosphotransferase (EC 2.7.1.11), no gene assigned.

L-lysine biosynthesis I
- Pyruvate + L-Aspartate4-semialdehyde → 2 H2O + H+ + Dihydrodipicolinate in the cytosol. L-Aspartate-4-semialdehyde hydro-lyase (adding pyruvate and (EC 4.2.1.52), no gene assigned.

C5-Branched dibasic acid metabolism
- ATP + CoA + Itaconate ⇌ ADP + Phosphate + Itaconyl-CoA in the cytosol. Itaconate:CoA ligase (ADP-forming) (EC 6.2.1.5), no gene assigned.

Ascorbate and aldarate metabolism
- 2 H2O + NAD + Glucurone → NADH + 3 H+ + D-Glucarate in the cytosol. D-Glucuronolactone:NAD+ oxidoreductase (EC 1.2.1.3), no gene assigned.
- H2O + L-Galactose 1-phosphate → Phosphate + H+ + L-Galactose in the cytosol. rxn07489 (EC 3.1.3.-), no gene assigned.

Lysine degradation
- H2O + NAD + 4-Trimethylammoniobutanal → NADH + 2 H+ + gamma-butyrobetaine in the cytosol. 4-Trimethylammoniobutanal:NAD+ 1-oxidoreductase (EC 1.2.1.3, 1.2.1.47), no gene assigned.
- Glycine + 4-Trimethylammoniobutanal ⇌ 3-Hydroxy-N6,N6,N6-trimethyl-L-lysine in the cytosol. 5,10-Methylenetetrahydrofolate:glycine hydroxymethyltransferase (EC 2.1.2.1, 4.1.2.-), no gene assigned.

superpathway of seleno-compound metabolism
- O-Acetyl-L-serine + Selenide ⇌ Acetate + H+ + Selenocysteine in the cytosol. O3-Acetyl-L-serine acetate-lyase (adding hydrogen sulfide) (EC 2.5.1.47), no gene assigned.

D-Arginine and D-ornithine metabolism
- H2O + NADP + 2,4-Diaminopentanoate ⇌ NADPH + NH3 + H+ + 2-Amino-4-oxopentanoate in the cytosol. D-threo-2,4-diaminopentanoate:NADP+ oxidoreductase(phosphorylating) (EC 1.2.1.12, 1.4.1.12), no gene assigned.

Lipopolysaccharide biosynthesis
- H2O + UDP-2,3-bis(3-hydroxytetradecanoyl)glucosamine → UMP + Lipid X in the cytosol. UDP-2,3-bis(3-hydroxytetradecanoyl)glucosamine diphosphatase (EC 3.6.1.-), no gene assigned.

lactose degradation II
- H2O + 3-Ketolactose → beta-D-Glucose + 3-Keto-beta-D-galactose in the cytosol. 3-Ketolactose galactohydrolase (EC 3.2.1.23), no gene assigned.

Tyrosine metabolism
- NADH + H+ + 3,4-Dihydroxymandelaldehyde → NAD + 3,4-Dihydroxyphenylethyleneglycol in the cytosol. 3,4-Dihydroxyphenylethyleneglycol:NAD+ oxidoreductase (EC 1.1.1.1), no gene assigned.

Styrene degradation
- H2O + 2-Hydroxy-6-oxoocta-2,4,7-trienoate → H+ + Acrylate + Oxopent-4-enoate in the cytosol. 2-Hydroxy-6-oxoocta-2,4,7-trienoate formylhydrolase (EC 3.7.1.9), no gene assigned.
- NH3 + PACT → 2 H2O + H+ + Benzyl cyanide in the cytosol. phenylacetonitrile aminohydrolase (EC 3.5.5.1), no gene assigned.

poly(ribitol phosphate) wall teichoic acid biosynthesis I (B. subtilis)
- UDP-N-acetyl-D-mannosamine + Undecaprenyl diphospho N-acetyl-glucosamine ⇌ UDP + N-Acetyl-beta-D-mannosaminyl-1,4-N-acetyl-D- glucosaminyldiphosphoundecaprenol in the cytosol. UDP-N-acetyl-D-mannosamine:N-acetyl-beta-D- (EC 2.4.1.187), no gene assigned.

Aminobenzoate degradation
- 2 H2O + Cyanobenzene ⇌ NH3 + Benzoate in the cytosol. Nitrile aminohydrolase (EC 3.5.5.1), no gene assigned.

Caprolactam degradation
- H+ + N-Cyclohexylformamide ⇌ H2O + Cyclohexyl isocyanide in the cytosol. N-cyclohexylformamide hydro-lyase (EC 4.2.1.103), no gene assigned.

Xylene degradation
- H2O + 2-Hydroxy-5-methyl-cis,cis-muconic semialdehyde → Formate + H+ + 2-Hydroxy-cis-hex-2,4-dienoate in the cytosol. 2-Hydroxy-5-methyl-cis,cis-muconic-semialdehyde formylhydrolase (EC 3.7.1.9), no gene assigned.

Limonene and pinene degradation
- H2O + NAD + Perillaldehyde → NADH + 2 H+ + Perillic acid in the cytosol. Aldehyde:NAD+ oxidoreductase (EC 1.2.1.3), no gene assigned.

Biosynthesis of ansamycins
- ribose-5-phosphate + Aminofructose 6-phosphate → Sedoheptulose7-phosphate + Iminoerythrose 4-phosphate in the cytosol. sedoheptulose-7-phosphate:D-glyceraldehyde-3-phosphate (EC 2.2.1.1), no gene assigned.

Naphthalene degradation
- NADH + H+ + 1-Naphthaldehyde → NAD + 1-Naphthalenemethanol in the cytosol. alcohol:NAD+ oxidoreductase (EC 1.1.1.1), no gene assigned.
- NADH + H+ + 2-Naphthaldehyde → NAD + (2-Naphthyl)methanol in the cytosol. alcohol:NAD+ oxidoreductase (EC 1.1.1.1), no gene assigned.

tetrahydropteridine recycling
- NAD + Tetrahydropteridine → NADH + H+ + Dihydropteridine in the cytosol. 5,6,7,8-tetrahydropteridine:NADH+ oxidoreductase (EC 1.5.1.34), no gene assigned.
- NADP + Tetrahydropteridine → NADPH + H+ + Dihydropteridine in the cytosol. 5,6,7,8-tetrahydropteridine:NADPH+ oxidoreductase (EC 1.5.1.34), no gene assigned.

long-chain fatty acid activation
- ATP + CoA + H+ + Myristic acid → PPi + AMP + Myristoyl-CoA in the cytosol. fatty-acid--CoA ligase (tetradecanoate) (EC 6.2.1.3), no gene assigned.

hydrogen oxidation II (aerobic, NAD)
- NAD + H2 → NADH + H+ in the cytosol. Hydrogen:NAD+ oxidoreductase (EC 1.12.1.2), no gene assigned.

N-Glycan biosynthesis
- GDP-mannose + Dolichyl phosphate ⇌ GDP + Dolichyl phosphate D-mannose in the cytosol. GDPmannose:dolichyl-phosphate O-beta-D-mannosyltransferase (EC 2.4.1.83), no gene assigned.

Ether lipid metabolism
- Acyl-CoA + 1-Alkyl-sn-glycero-3-phosphate → CoA + 2-Acyl-1-alkyl-sn-glycero-3-phosphate in the cytosol. Acetyl-CoA:1-alkyl-sn-glycero-3-phosphate 2-O-acetyltransferase (EC 2.3.1.51), no gene assigned.

Glycosphingolipid biosynthesis - ganglio series
- H2O + GM2 → N-Acetyl-D-chondrosamine + GM3 in the cytosol. N-Acetyl-D-galactosaminyl-(N-acetylneuraminyl)-D-galactosyl-D- (EC 3.2.1.52), no gene assigned.

Penicillin and cephalosporin biosynthesis
- H2O + Penam → H+ + Penicilloic acid in the cytosol. Penicillin hydrolase (EC 3.5.2.6), no gene assigned.

hydrogen oxidation III (anaerobic, NADP)
- NADP + H2 → NADPH + H+ in the cytosol. hydrogen:NADP+ oxidoreductase (EC 1.12.1.2), no gene assigned.

UREA CYCLE
- 2 ATP + NH3 + H2CO3 → 2 ADP + Phosphate + H+ + Carbamoylphosphate in the cytosol. rxn07456 (EC 6.3.5.5), no gene assigned.

Biosynthesis of unsaturated fatty acids
- NADPH + H+ + 3-Oxostearoyl-CoA → NADP + 3-Hydroxystearoyl-CoA in the cytosol. rxn07573 (EC 1.1.1.-), no gene assigned.

enterobacterial common antigen biosynthesis
- UDP-N-acetylglucosamine + Undecaprenylphosphate ⇌ UMP + Undecaprenyl diphospho N-acetyl-glucosamine in the cytosol. UDP-N-acetylglucosamine:undecaprenylphosphate N-acetylglucosamine -1-phosphate transferase (EC 2.7.8.33), no gene assigned.

superpathway of cytosolic glycolysis (plants), pyruvate dehydrogenase and TCA cycle
- NAD + CoA + 2-Oxoglutarate → NADH + CO2 + Succinyl-CoA in the cytosol. 2-Oxogluterate dehydrogenase (EC 1.2.4.2, 1.8.1.4, 2.3.1.61), no gene assigned.

superpathway of fatty acid biosynthesis II (plant)
- H2O + Palmitoyl-ACP → H+ + Palmitate + ACP in the cytosol. fatty-acyl-ACP hydrolase (EC 3.1.2.14), no gene assigned.

spermine and spermidine degradation I
- Acetyl-CoA + Spermidine → CoA + H+ + N1-Acetylspermidine in the cytosol. Spermidine acetyltransferase (EC 2.3.1.57), no gene assigned.

superpathway of phospholipid biosynthesis I (bacteria)
- Glycerol-3-phosphate + strcoa → CoA + 1-octadecanoyl-sn-glycerol 3-phosphate in the cytosol. stearoyl-glycerol-3-phosphate O-acyltransferase (EC 2.3.1.15), no gene assigned.

Retinol metabolism
- NADPH + H+ + Retinal → NADP + Retinol in the cytosol. retinol: NADP+ oxidoreductase (EC 1.1.1.-, 1.1.1.300), no gene assigned.

ATP biosynthesis
- ADP [cytosol] + Phosphate [cytosol] + 4 H+ [extracellularC] → H2O [cytosol] + ATP [cytosol] + 3 H+ [cytosol]. ATP synthase (four protons for one ATP) (periplasm) (EC 3.6.3.14, 7.1.2.2), no gene assigned.

L-leucine degradation I
- ADP + Phosphate + Isovaleryl-CoA → ATP + CoA + Isovaleric acid in the cytosol. 4-Methyl-2-oxopentanoate:NAD+ oxidoreductase (EC 1.2.1.25), no gene assigned.